Alanine, aspartate and glutamate metabolism in Staphylococcus aureus LAC
Subsystem of 867914.5 (emmamglass/PATHGENN), a genome-scale metabolic model of Staphylococcus aureus LAC. It holds 17 reactions and 22 genes.
The model file names no subsystems; reactions are grouped by the subsystem or pathway that their identifiers have in BiGG, VMH, KEGG or MetaCyc, so a group may be only a fragment of its pathway.
Identifiers like sau:SA1272 are KEGG genes, often of other species, which seem to stand in for this genome's matching genes.

1. L-Alanine:NAD+ oxidoreductase (deaminating) (rxn00278_c), EC 1.4.1.1
   L-Alanine + H2O + NAD ⇌ NH3 + NADH + Pyruvate + H+  (cytosol)
   Genes: sau:SA1272 or ave:Arcve_0937 or sah:SaurJH1_1800

2. Alanine--Glyoxylate Aminotransferase (rxn32557_c), EC 2.6.1.44
   L-Alanine + Glyoxalate ⇌ Pyruvate + Glycine  (cytosol)
   Genes: par:Psyc_1388

3. (S)-1-Pyrroline-5-Carboxylate:Nadp+ Oxidoreductase (rxn33563_c), EC 1.5.1.12
   1-Pyrroline-5-carboxylate + 2 H2O + NADP ⇌ NADPH + L-Glutamate + H+  (cytosol)
   Genes: let:O77CONTIG1_03057 or sau:SA2341

4. 1-Pyrroline-5-Carboxylate Dehydrogenase (rxn32901_c), EC 1.5.1.12
   2 H2O + NAD + 1-Pyrroline-5-carboxylate ⇌ NADH + L-Glutamate + H+  (cytosol)
   Genes: let:O77CONTIG1_03057 or sau:SA2341

5. Glucosamine--Fructose-6-Phosphate Aminotransferase (Isomerizing) (rxn32371_c), EC 2.6.1.16
   L-Glutamine + D-fructose-6-phosphate ⇌ D-Glucosamine phosphate + L-Glutamate  (cytosol)
   Genes: sam:MW2080

6. Glutamate-Ammonia Ligase (rxn19836_c), EC 6.3.1.2
   ATP + NH3 + L-Glutamate → ADP + Phosphate + L-Glutamine + H+  (cytosol)
   Genes: sam:MW1192

7. GLUN (rxn30680_c), EC 3.5.1.2, 3.5.1.38, 6.3.5.4
   H2O + L-Glutamine → NH3 + L-Glutamate  (cytosol)
   Genes: sau:SA1045 or haxi:HAALTHF_04080n or sas:SAS1137

8. 2-oxoglutarate-glutamate aminotransferase (rxn30355_c), EC 2.6.1.1
   2-Oxoglutarate + L-Aspartate ⇌ L-Glutamate + Oxaloacetate  (cytosol)
   Genes: tphg:FUT81_09625

9. L-Glutamate:NAD+ oxidoreductase (deaminating) (rxn19827_c), EC 1.4.1.2, 1.4.1.3, 1.4.1.4
   H2O + NAD + L-Glutamate ⇌ NADH + NH3 + 2-Oxoglutarate + H+  (cytosol)
   Genes: sax:USA300HOU_0917

10. GOGAT (rxn27889_c), EC 1.4.1.13
   NADP + 2 L-Glutamate ⇌ NADPH + 2-Oxoglutarate + L-Glutamine + H+  (cytosol)
   Genes: sax:USA300HOU_0472 or sax:USA300HOU_0473

11. Glutamate Dehydrogenase 2 (rxn27887_c), EC 1.4.1.3, 1.4.1.4
   H2O + NADP + L-Glutamate ⇌ NADPH + NH3 + 2-Oxoglutarate + H+  (cytosol)
   Genes: sax:USA300HOU_0472 or sax:USA300HOU_0473

12. 2-Oxoglutaramate amidohydrolase (rxn31885_c), EC 3.5.1.-, 3.5.1.111, 3.5.1.3
   2-Oxoglutaramate + H2O ⇌ NH3 + 2-Oxoglutarate  (cytosol)
   Genes: sac:SACOL2021

13. Gaba Transaminase (rxn27867_c), EC 2.6.1.19
   2-Oxoglutarate + GABA ⇌ L-Glutamate + 4-Oxobutanoate  (cytosol)
   Genes: sac:SACOL2620

14. 2-Oxosuccinamate amidohydrolase (rxn24177_c), EC 3.5.1.-, 3.5.1.3
   2-Oxosuccinamate + H2O ⇌ NH3 + Oxaloacetate  (cytosol)
   Genes: sac:SACOL2021

15. ASNN (rxn30618_c), EC 3.5.1.1, 3.5.1.38
   L-Asparagine + H2O → NH3 + L-Aspartate  (cytosol)
   Genes: lec:LGMK_02530 or sac:SACOL1519

16. ARGSS (rxn27717_c), EC 6.3.4.5
   ATP + L-Aspartate + Citrulline → PPi + AMP + 2 H+ + L-Argininosuccinate  (cytosol)
   Genes: sau:SA0822

17. 2-(Nomega-L-arginino)succinate arginine-lyase (fumarate-forming) (rxn27716_c), EC 4.3.2.1
   L-Argininosuccinate ⇌ L-Arginine + Fumarate  (cytosol)
   Genes: cbol:CGC65_22565 or sax:USA300HOU_0919

Genes: sau:SA1272, ave:Arcve_0937, sah:SaurJH1_1800, let:O77CONTIG1_03057, sau:SA2341, cbol:CGC65_22565, sax:USA300HOU_0919, sam:MW2080, lec:LGMK_02530, sac:SACOL1519, sau:SA1045, haxi:HAALTHF_04080n, sas:SAS1137, sam:MW1192, tphg:FUT81_09625, par:Psyc_1388, sax:USA300HOU_0917, sax:USA300HOU_0472, sax:USA300HOU_0473, sac:SACOL2021, sau:SA0822, sac:SACOL2620